Organism: Mus musculus
Category: Metabolic
Propagated by homology from PW021087

Description:
A triglyceride (TG, triacylglycerol, TAG, or triacylglyceride) is an ester derived from glycerol and three fatty acids. Triglycerides are the main constituents of body fat in humans and other animals, as well as vegetable fat. They are also present in the blood to enable the bidirectional transference of adipose fat and blood glucose from the liver, and are a major component of human skin oils. (Wikipedia) De novo biosynthesis of triglycerides is also known as the phosphatidic acid pathway, and it is mainly associated with the liver and adipose tissue. All membrane-localized enzymes are coloured dark green in the image. First, dihydroxyacetone phosphate (or glycerone phosphate) from glycolysis is used by the cytosolic enzyme glycerol-3-phosphate dehydrogenase [NAD(+)] to synthesize sn-glycerol 3-phosphate. Second, the mitochondrial outer membrane enzyme glycerol-3-phosphate acyltransferase esterifies an acyl-group to the sn-1 position of sn-glycerol 3-phosphate to form 1-acyl-sn-glycerol 3-phosphate (lysophosphatidic acid or LPA). The next three steps are localized to the endoplasmic reticulum membrane. The enzyme 1-acyl-sn-glycerol-3-phosphate acyltransferase converts LPA into phosphatidic acid (1,2-diacyl-sn-glycerol 3-phosphate) by esterifying an acyl-group to the sn-2 position of the glycerol backbone. Next, magnesium-dependent phosphatidate phosphatase catalyzes the conversion of phosphatidic acid into diacylglycerol. Last, the enzyme diacylglycerol O-acyltransferase synthesizes triacylglycerol from diacylglycerol and a fatty acyl-CoA.

Reactions among these elements:
1. Dihydroxyacetone phosphate + NADH => Glycerol 3-phosphate + NAD; catalyst: Glycerol-3-phosphate dehydrogenase [NAD(+)], cytoplasmic (Gpd1)
2. Tetracosanoyl-CoA   + Glycerol 3-phosphate => Coenzyme A + LysoPA(24:0/0:0); catalyst: Glycerol-3-phosphate acyltransferase (Gpam)
3. LysoPA(24:0/0:0) + Tetracosanoyl-CoA   => Coenzyme A + PA(24:0/24:0); catalyst: 1-Acyl-sn-glycerol-3-phosphate acyltransferase (Agpat2)
4. PA(24:0/24:0) + Water => DG(24:0/24:0/0:0) + Phosphate; catalyst: Phosphatidate phosphatase (Lpin1)
5. DG(24:0/24:0/0:0) + Osbondoyl-CoA => TG(24:0/24:0/22:5(4Z,7Z,10Z,13Z,16Z)) + Coenzyme A; catalyst: Diacylglycerol O-acyltransferase

Proteins:
Glycerol-3-phosphate dehydrogenase [NAD(+)], cytoplasmic (Gpd1, P13707)

Metabolites:
Coenzyme A; DG(24:0/24:0/0:0); Dihydroxyacetone phosphate; Glycerol 3-phosphate; Hydrogen Ion; LysoPA(24:0/0:0); NAD; NADH; Osbondoyl-CoA; PA(24:0/24:0); Phosphate; Tetracosanoyl-CoA  ; TG(24:0/24:0/22:5(4Z,7Z,10Z,13Z,16Z)); Water

Pathway: De Novo Triacylglycerol Biosynthesis TG(24:0/24:0/22:5(4Z,7Z,10Z,13Z,16Z)) (PW136235)